One subsystem of SRR9206339.asm1 (Gibbons-Lab/2021_microbiome_course_data), a genome-scale metabolic model of an organism or community that the file does not name: 10 reactions and 4 genes.
The model file names no subsystems; reactions are grouped by the subsystem or pathway that their identifiers have in BiGG, VMH, KEGG or MetaCyc, so a group may be only a fragment of its pathway.

1. L-arginine transport via ABC system, EC 3.6.3.21
   L-Arginine [extracellular space] + ATP [cytosol] + H2O [cytosol] -> ADP [cytosol] + L-Arginine [cytosol] + H+ [cytosol] + Phosphate [cytosol]
   Genes: k141_22_28 or k141_31_131

2. L-asparagine transport via ABC system
   L-Asparagine [extracellular space] + ATP [cytosol] + H2O [cytosol] -> ADP [cytosol] + L-Asparagine [cytosol] + H+ [cytosol] + Phosphate [cytosol]
   Genes: k141_22_28 or k141_31_131

3. Glycine transport via ABC system
   ATP [cytosol] + Glycine [extracellular space] + H2O [cytosol] -> ADP [cytosol] + Glycine [cytosol] + H+ [cytosol] + Phosphate [cytosol]
   Genes: k141_22_28 or k141_31_131

4. L-lysine transport via ABC system, EC 3.6.3.21
   ATP [cytosol] + H2O [cytosol] + L-Lysine [extracellular space] -> ADP [cytosol] + H+ [cytosol] + L-Lysine [cytosol] + Phosphate [cytosol]
   Genes: k141_22_28 or k141_31_131

5. NAabc
   ATP [cytosol] + H2O [cytosol] + Sodium [extracellular space] -> ADP [cytosol] + H+ [cytosol] + Sodium [cytosol] + Phosphate [cytosol]
   Genes: k141_31_62

6. PHEabc
   ATP [cytosol] + H2O [cytosol] + L-Phenylalanine [extracellular space] -> ADP [cytosol] + H+ [cytosol] + L-Phenylalanine [cytosol] + Phosphate [cytosol]
   Genes: k141_22_28 or k141_31_131

7. L-serine transport via ABC system
   ATP [cytosol] + H2O [cytosol] + L-Serine [extracellular space] -> ADP [cytosol] + H+ [cytosol] + Phosphate [cytosol] + L-Serine [cytosol]
   Genes: k141_22_28 or k141_31_131

8. L-threonine transport via ABC system
   ATP [cytosol] + H2O [cytosol] + L-Threonine [extracellular space] -> ADP [cytosol] + H+ [cytosol] + Phosphate [cytosol] + L-Threonine [cytosol]
   Genes: k141_11_19 or k141_22_28 or k141_31_131

9. TRPabc
   ATP [cytosol] + H2O [cytosol] + L-Tryptophan [extracellular space] -> ADP [cytosol] + H+ [cytosol] + Phosphate [cytosol] + L-Tryptophan [cytosol]
   Genes: k141_22_28 or k141_31_131

10. TYRabc
   ATP [cytosol] + H2O [cytosol] + L-Tyrosine [extracellular space] -> ADP [cytosol] + H+ [cytosol] + Phosphate [cytosol] + L-Tyrosine [cytosol]
   Genes: k141_22_28 or k141_31_131

Subsystem: ATP-driven transport